Cardiolipin Biosynthesis CL(13:0/a-13:0/i-15:0/18:2(9Z,11Z)) (SMP0196328)

Organism: Homo sapiens
Category: Metabolite Pathway / Metabolic

Summary:
Cardiolipin (CL) is an important component of the inner mitochondrial membrane where it constitutes about 20% of the total lipid composition. It is essential for the optimal function of numerous enzymes that are involved in mitochondrial energy metabolism (Wikipedia). Cardiolipin biosynthesis occurs mainly in the mitochondria, but there also exists an alternative synthesis route for CDP-diacylglycerol that takes place in the endoplasmic reticulum. This second route may supplement this pathway. All membrane-localized enzymes are coloured dark green in the image. First, dihydroxyacetone phosphate (or glycerone phosphate) from glycolysis is used by the cytosolic enzyme glycerol-3-phosphate dehydrogenase [NAD(+)] to synthesize sn-glycerol 3-phosphate. Second, the mitochondrial outer membrane enzyme glycerol-3-phosphate acyltransferase esterifies an acyl-group to the sn-1 position of sn-glycerol 3-phosphate to form 1-acyl-sn-glycerol 3-phosphate (lysophosphatidic acid or LPA). Third, the enzyme 1-acyl-sn-glycerol-3-phosphate acyltransferase converts LPA into phosphatidic acid (PA or 1,2-diacyl-sn-glycerol 3-phosphate) by esterifying an acyl-group to the sn-2 position of the glycerol backbone. PA is then transferred to the inner mitochondrial membrane to continue cardiolipin synthesis. Fourth, magnesium-dependent phosphatidate cytidylyltransferase catalyzes the conversion of PA into CDP-diacylglycerol. Fifth, CDP-diacylglycerol--glycerol-3-phosphate 3-phosphatidyltransferase synthesizes phosphatidylglycerophosphate (PGP). Sixth, phosphatidylglycerophosphatase and protein-tyrosine phosphatase dephosphorylates PGP to form phosphatidylglycerol (PG). Last, cardiolipin synthase catalyzes the synthesis of cardiolipin by transferring a phosphatidyl group from a second CDP-diacylglycerol to PG. It requires a divalent metal cation cofactor.

Reactions among these elements:
1. Dihydroxyacetone phosphate + NADH => Glycerol 3-phosphate + NAD; catalysed by Glycerol-3-phosphate dehydrogenase [NAD(+)], cytoplasmic (GPD1)

Proteins:
Glycerol-3-phosphate dehydrogenase [NAD(+)], cytoplasmic (GPD1, P21695); 1-Acyl-sn-glycerol-3-phosphate acyltransferase epsilon (AGPAT5, Q9NUQ2); Phosphatidate cytidylyltransferase 2 (CDS2, O95674); CDP-diacylglycerol--glycerol-3-phosphate 3-phosphatidyltransferase, mitochondrial (PGS1, Q32NB8); Phosphatidylglycerophosphatase and protein-tyrosine phosphatase 1 (PTPMT1, Q8WUK0); Cardiolipin synthase (CRLS1, Q9UJA2); Glycerol-3-phosphate acyltransferase

Genes in the diagram:
GPAM

Metabolites:
Anteisotridecanoyl-CoA; CDP-DG(i-15:0/18:2(9Z,11Z)); Coenzyme A; Cytidine monophosphate; Cytidine triphosphate; Dihydroxyacetone phosphate; Glycerol 3-phosphate; Hydrogen Ion; NAD; NADH; PG(16:0/16:0); Phosphate; Pyrophosphate; Tridecanoyl-CoA; Water

References:
PMID 16678169, PMID 21173190, PMID 22409430, PMID 18238778, PMID 16460752, PMID 24549054, PMID 7772607, PMID 14702039, PMID 17974005